AGORA2 Escherichia coli UMN026: Inositol phosphate metabolism
Organism: Escherichia coli UMN026
3 reactions and 1 gene.

1. Myo-Inositol 1-Phosphatase, EC 3.1.3.25
   Water + 1D-myo-inositol 1-phosphate(2-) -> myo-inositol + hydrogenphosphate  (cytosol)
   Genes: ECUMN_2853
   Rhea 27673; KEGG R01185; MetaNetX MNXR101570

2. Myo-Inositol 3-Phosphatase, EC 3.1.3.25
   Water + 1D-myo-inositol 3-phosphate(2-) -> myo-inositol + hydrogenphosphate  (cytosol)
   Genes: ECUMN_2853
   Rhea 30742; KEGG R01187; MetaNetX MNXR101574

3. Myo-Inositol 4-Phosphatase, EC 3.1.3.25
   Water + 1D-myo-inositol 4-phosphate(2-) -> myo-inositol + hydrogenphosphate  (cytosol)
   Genes: ECUMN_2853
   Rhea 30738; KEGG R01186; MetaNetX MNXR101579